A KEGG organism pathway
Organism: Draconibacterium halophilum (Prokaryotes > Bacteria > Bacteroidota > Draconibacterium)
Derived from the reference map by orthology, which does not show that the pathway is active here.
Only part of this genome's gene assignments is listed here.

Reaction sequence 1 (genes listed for only part of it):
1) Cob(II)yrinate a,c diamide => Adenosyl cobyrinate a,c diamide. Reaction R12184.
2) Adenosyl cobyrinate a,c diamide => Adenosyl cobyrinate hexaamide. Reaction R05225.
3) Adenosyl cobyrinate hexaamide => Adenosyl cobinamide. ATP + Adenosyl cobyrinate hexaamide + (R)-1-Aminopropan-2-ol <=> ADP + Orthophosphate + Adenosyl cobinamide (R07302, EC 6.3.1.10). Catalysed by adenosylcobinamide-phosphate synthase: cobD (G0Q07_15295).
4) Adenosyl cobinamide => Adenosyl cobinamide phosphate. Adenosyl cobinamide + ATP <=> Adenosyl cobinamide phosphate + ADP (R05221, EC 2.7.1.156). Catalysed by adenosylcobinamide kinase / adenosylcobinamide-phosphate guanylyltransferase: cobU (G0Q07_15325). Alternatively: Adenosyl cobinamide + GTP <=> Adenosyl cobinamide phosphate + GDP (R06558, EC 2.7.1.156). Catalysed by adenosylcobinamide kinase / adenosylcobinamide-phosphate guanylyltransferase: cobU.
  Alternative to steps 3-4: Adenosyl cobyrinate hexaamide => Adenosyl cobinamide phosphate. Adenosyl cobyrinate hexaamide + D-1-Aminopropan-2-ol O-phosphate + ATP <=> Adenosyl cobinamide phosphate + ADP + Orthophosphate (R06529, EC 6.3.1.10). Catalysed by adenosylcobinamide-phosphate synthase: cobD.
5) Adenosyl cobinamide phosphate => Adenosine-GDP-cobinamide. Adenosyl cobinamide phosphate + GTP <=> Adenosine-GDP-cobinamide + Diphosphate (R05222, EC 2.7.7.62). Catalysed by adenosylcobinamide kinase / adenosylcobinamide-phosphate guanylyltransferase: cobU.
6) New starting compound: Dimethylbenzimidazole => N1-(5-Phospho-alpha-D-ribosyl)-5,6-dimethylbenzimidazole. Nicotinate D-ribonucleotide + Dimethylbenzimidazole <=> Nicotinate + N1-(5-Phospho-alpha-D-ribosyl)-5,6-dimethylbenzimidazole + H+ (R04148, EC 2.4.2.21). Catalysed by nicotinate-nucleotide--dimethylbenzimidazole phosphoribosyltransferase: cobT (G0Q07_15320).
7) N1-(5-Phospho-alpha-D-ribosyl)-5,6-dimethylbenzimidazole => alpha-Ribazole. N1-(5-Phospho-alpha-D-ribosyl)-5,6-dimethylbenzimidazole + H2O <=> alpha-Ribazole + Orthophosphate (R04594, EC 3.1.3.73). Catalysed by alpha-ribazole phosphatase: cobC (G0Q07_15305).
8) Adenosine-GDP-cobinamide + alpha-Ribazole => Cobamide coenzyme. Reaction R05223.

Reaction sequence 2 (genes listed for only part of it):
1) L-Glutamate => L-Glutamyl-tRNA(Glu). Reaction R05578.
2) L-Glutamyl-tRNA(Glu) => (S)-4-Amino-5-oxopentanoate. Reaction R04109.
3) (S)-4-Amino-5-oxopentanoate => 5-Aminolevulinate. Reaction R02272.
4) 5-Aminolevulinate => Porphobilinogen. 2 5-Aminolevulinate <=> Porphobilinogen + 2 H2O (R00036, EC 4.2.1.24). Catalysed by porphobilinogen synthase: hemB (G0Q07_06225).
5) Porphobilinogen => Hydroxymethylbilane. 4 Porphobilinogen + H2O <=> Hydroxymethylbilane + 4 Ammonia (R00084, EC 2.5.1.61). Catalysed by hydroxymethylbilane synthase: hemC (G0Q07_06230).
6) Hydroxymethylbilane => Uroporphyrinogen III. Reaction R03165.
7) Uroporphyrinogen III => Coproporphyrinogen III. Reaction R03197.
8) Coproporphyrinogen III => Protoporphyrinogen IX. Coproporphyrinogen III + 2 S-Adenosyl-L-methionine <=> Protoporphyrinogen IX + 2 CO2 + 2 L-Methionine + 2 5'-Deoxyadenosine (R06895, EC 1.3.98.3). Catalysed by oxygen-independent coproporphyrinogen III oxidase: hemN (G0Q07_01655).
9) Protoporphyrinogen IX => Protoporphyrin. Protoporphyrinogen IX + 3 Oxygen <=> Protoporphyrin + 3 Hydrogen peroxide (R03222, EC 1.3.3.4). Catalysed by protoporphyrinogen/coproporphyrinogen III oxidase: hemG (G0Q07_01660).
10) Protoporphyrin => Heme. Protoporphyrin + Fe2+ <=> Heme + 2 H+ (R00310, EC 4.98.1.1). Catalysed by protoporphyrin/coproporphyrin ferrochelatase: hemH (G0Q07_01665).

Reaction sequence 3:
1) Octanoyl-[acp] => [Lipoyl-carrier protein E2]-N6-octanoyl-L-lysine. Octanoyl-[acp] + Lipoyl-carrier protein E2 <=> [Lipoyl-carrier protein E2]-N6-octanoyl-L-lysine + Acyl-carrier protein (R12427, EC 2.3.1.181). Catalysed by lipoyl(octanoyl) transferase: lipB (G0Q07_03315).
2) [Lipoyl-carrier protein E2]-N6-octanoyl-L-lysine => Enzyme N6-(dihydrolipoyl)lysine. [Lipoyl-carrier protein E2]-N6-octanoyl-L-lysine + [Fe-S] cluster scaffold protein carrying a [4Fe-4S]2+ cluster + 2 S-Adenosyl-L-methionine + 2 Reduced [2Fe-2S] ferredoxin + 8 H+ <=> Enzyme N6-(dihydrolipoyl)lysine + [Fe-S] cluster scaffold protein + 2 Hydrogen sulfide + 4 Fe2+ + 2 L-Methionine + 2 5'-Deoxyadenosine + 2 Oxidized [2Fe-2S] ferredoxin (R12423, EC 2.8.1.8). Catalysed by lipoyl synthase: lipA (G0Q07_03320).
3) From the substrate of step 1: Octanoyl-[acp] => [Glycine cleavage system H]-N6-octanoyl-L-lysine. Octanoyl-[acp] + Glycine cleavage system H <=> [Glycine cleavage system H]-N6-octanoyl-L-lysine + Acyl-carrier protein (R12428, EC 2.3.1.181). Catalysed by lipoyl(octanoyl) transferase: lipB.
4) [Glycine cleavage system H]-N6-octanoyl-L-lysine => Dihydrolipoylprotein. [Glycine cleavage system H]-N6-octanoyl-L-lysine + [Fe-S] cluster scaffold protein carrying a [4Fe-4S]2+ cluster + 2 S-Adenosyl-L-methionine + 2 Reduced [2Fe-2S] ferredoxin + 8 H+ <=> Dihydrolipoylprotein + [Fe-S] cluster scaffold protein + 2 Hydrogen sulfide + 4 Fe2+ + 2 L-Methionine + 2 5'-Deoxyadenosine + 2 Oxidized [2Fe-2S] ferredoxin (R12424, EC 2.8.1.8). Catalysed by lipoyl synthase: lipA.

Reaction sequence 4 (genes listed for only part of it):
1) Pantothenate => D-4'-Phosphopantothenate. Reaction R03018.
2) D-4'-Phosphopantothenate => (R)-4'-Phosphopantothenoyl-L-cysteine. CTP + D-4'-Phosphopantothenate + L-Cysteine <=> CMP + Diphosphate + (R)-4'-Phosphopantothenoyl-L-cysteine (R04231, EC 6.3.2.5). Catalysed by phosphopantothenoylcysteine decarboxylase / phosphopantothenate---cysteine ligase: coaBC (G0Q07_12405).
3) (R)-4'-Phosphopantothenoyl-L-cysteine => Pantetheine 4'-phosphate. (R)-4'-Phosphopantothenoyl-L-cysteine <=> Pantetheine 4'-phosphate + CO2 (R03269, EC 4.1.1.36). Catalysed by phosphopantothenoylcysteine decarboxylase / phosphopantothenate---cysteine ligase: coaBC.
4) Pantetheine 4'-phosphate => Dephospho-CoA. ATP + Pantetheine 4'-phosphate <=> Diphosphate + Dephospho-CoA (R03035, EC 2.7.7.3). Catalysed by pantetheine-phosphate adenylyltransferase: coaD (G0Q07_19315).
5) Dephospho-CoA => CoA. Reaction R00130.

Reaction sequence 5 (genes listed for only part of it):
1) IMP => N6-(1,2-Dicarboxyethyl)-AMP. GTP + IMP + L-Aspartate <=> GDP + Orthophosphate + N6-(1,2-Dicarboxyethyl)-AMP (R01135, EC 6.3.4.4). Catalysed by adenylosuccinate synthase: G0Q07_05560.
2) N6-(1,2-Dicarboxyethyl)-AMP => AMP. N6-(1,2-Dicarboxyethyl)-AMP <=> Fumarate + AMP (R01083, EC 4.3.2.2). Catalysed by adenylosuccinate lyase: purB (G0Q07_07440).
3) AMP => ADP. Reaction R00127 or R00333.
4) ADP => ATP. Reaction R00331.

Reaction sequence 6 (genes listed for only part of it):
1) L-Aspartate => Iminoaspartate. L-Aspartate + Oxygen <=> Iminoaspartate + Hydrogen peroxide (R00481, EC 1.4.3.16). Catalysed by L-aspartate oxidase: nadB (G0Q07_19885).
2) Iminoaspartate => Quinolinate. Quinolinate + 2 H2O + Orthophosphate <=> Iminoaspartate + Glycerone phosphate (R04292, EC 2.5.1.72). Catalysed by quinolinate synthase: nadA (G0Q07_00945).
3) Quinolinate => Nicotinate D-ribonucleotide. Nicotinate D-ribonucleotide + Diphosphate + CO2 <=> Quinolinate + 5-Phospho-alpha-D-ribose 1-diphosphate (R03348, EC 2.4.2.19). Catalysed by nicotinate-nucleotide pyrophosphorylase (carboxylating): nadC (G0Q07_19880).
4) Nicotinate D-ribonucleotide => Deamino-NAD+. Reaction R03005.
5) Deamino-NAD+ => NAD+. Reaction R00189 or R00257.

Further reactions:
  Uroporphyrinogen III => Precorrin 2. 2 S-Adenosyl-L-methionine + Uroporphyrinogen III <=> 2 S-Adenosyl-L-homocysteine + Precorrin 2 (R03194, EC 2.1.1.107). Catalysed by uroporphyrin-III C-methyltransferase: cobA (G0Q07_06205).
  Isochorismate => 2-Succinyl-5-enolpyruvyl-6-hydroxy-3-cyclohexene-1-carboxylate. Isochorismate + 2-Oxoglutarate <=> 2-Succinyl-5-enolpyruvyl-6-hydroxy-3-cyclohexene-1-carboxylate + CO2 (R08165, EC 2.2.1.9). Catalysed by 2-succinyl-5-enolpyruvyl-6-hydroxy-3-cyclohexene-1-carboxylate synthase: menD (G0Q07_07530).
  (1R,6R)-6-Hydroxy-2-succinylcyclohexa-2,4-diene-1-carboxylate => 2-Succinylbenzoate. 2-Succinylbenzoate + H2O <=> (1R,6R)-6-Hydroxy-2-succinylcyclohexa-2,4-diene-1-carboxylate (R04031, EC 4.2.1.113). Catalysed by o-succinylbenzoate synthase: menC (G0Q07_07515).
  2-Succinylbenzoyl-CoA => 1,4-Dihydroxy-2-naphthoyl-CoA. 2-Succinylbenzoyl-CoA <=> 1,4-Dihydroxy-2-naphthoyl-CoA + H2O (R07263, EC 4.1.3.36). Catalysed by naphthoate synthase: menB (G0Q07_07525).
  Malonyl-[acp] methyl ester => 3-Ketoglutaryl-[acp] methyl ester. Malonyl-[acp] methyl ester + Malonyl-[acyl-carrier protein] <=> 3-Ketoglutaryl-[acp] methyl ester + CO2 + Acyl-carrier protein (R10115, EC 2.3.1.179). Catalysed by 3-oxoacyl-[acyl-carrier-protein] synthase II: fabF (G0Q07_14505), fabF (G0Q07_18465).
  Glutaryl-[acp] methyl ester => 3-Ketopimeloyl-[acp] methyl ester. Glutaryl-[acp] methyl ester + Malonyl-[acyl-carrier protein] <=> 3-Ketopimeloyl-[acp] methyl ester + CO2 + Acyl-carrier protein (R10119, EC 2.3.1.179). Catalysed by 3-oxoacyl-[acyl-carrier-protein] synthase II: fabF.
  GTP => 2,5-Diamino-6-(5-phospho-D-ribosylamino)pyrimidin-4(3H)-one. GTP + 4 H2O <=> Formate + 2,5-Diamino-6-(5-phospho-D-ribosylamino)pyrimidin-4(3H)-one + 2 Orthophosphate (R00425, EC 3.5.4.25). Catalysed by 3,4-dihydroxy 2-butanone 4-phosphate synthase / GTP cyclohydrolase II: G0Q07_08545.
  2,5-Diamino-6-(5-phospho-D-ribosylamino)pyrimidin-4(3H)-one => 5-Amino-6-(5'-phosphoribosylamino)uracil. 2,5-Diamino-6-(5-phospho-D-ribosylamino)pyrimidin-4(3H)-one + H2O <=> 5-Amino-6-(5'-phosphoribosylamino)uracil + Ammonia (R03459, EC 3.5.4.26). Catalysed by diaminohydroxyphosphoribosylaminopyrimidine deaminase / 5-amino-6-(5-phosphoribosylamino)uracil reductase: ribD (G0Q07_05125).
  5-Amino-6-(5'-phosphoribosylamino)uracil => 5-Amino-6-(5'-phospho-D-ribitylamino)uracil. 5-Amino-6-(5'-phospho-D-ribitylamino)uracil + NADP+ <=> 5-Amino-6-(5'-phosphoribosylamino)uracil + NADPH + H+ (R03458, EC 1.1.1.193). Catalysed by diaminohydroxyphosphoribosylaminopyrimidine deaminase / 5-amino-6-(5-phosphoribosylamino)uracil reductase: ribD.
  D-Ribulose 5-phosphate => L-3,4-Dihydroxybutan-2-one 4-phosphate. D-Ribulose 5-phosphate <=> L-3,4-Dihydroxybutan-2-one 4-phosphate + Formate (R07281, EC 4.1.99.12). Catalysed by 3,4-dihydroxy 2-butanone 4-phosphate synthase / GTP cyclohydrolase II: G0Q07_08545.
  L-Tyrosine => Iminoglycine. L-Tyrosine + S-Adenosyl-L-methionine + Reduced acceptor <=> Iminoglycine + 4-Cresol + 5'-Deoxyadenosine + L-Methionine + Acceptor (R10246, EC 4.1.99.19). Catalysed by 2-iminoacetate synthase: hydG (G0Q07_17790).
  Thiamin monophosphate => Thiamin diphosphate. ATP + Thiamin monophosphate <=> ADP + Thiamin diphosphate (R00617, EC 2.7.4.16). Catalysed by thiamine-monophosphate kinase: thiL (G0Q07_04255).
  Demethylmenaquinol => Menaquinol. Demethylmenaquinol + S-Adenosyl-L-methionine <=> Menaquinol + S-Adenosyl-L-homocysteine (R09736, EC 2.1.1.163). Catalysed by demethylmenaquinone methyltransferase / 2-methoxy-6-polyprenyl-1,4-benzoquinol methylase: ubiE (G0Q07_17590).
  2-Methoxy-6-all-trans-polyprenyl-1,4-benzoquinol => 5-Methoxy-2-methyl-3-(all-trans-polyprenyl)benzene-1,4-diol. S-Adenosyl-L-methionine + 2-Methoxy-6-all-trans-polyprenyl-1,4-benzoquinol <=> S-Adenosyl-L-homocysteine + 5-Methoxy-2-methyl-3-(all-trans-polyprenyl)benzene-1,4-diol (R09737, EC 2.1.1.201). Catalysed by demethylmenaquinone methyltransferase / 2-methoxy-6-polyprenyl-1,4-benzoquinol methylase: ubiE.
  Coproporphyrinogen III => Coproporphyrin III. Coproporphyrinogen III + 3 Oxygen <=> Coproporphyrin III + 3 Hydrogen peroxide (R04178, EC 1.3.3.15). Catalysed by protoporphyrinogen/coproporphyrinogen III oxidase: hemG.
  Coproporphyrin III => Fe-coproporphyrin III. Fe-coproporphyrin III + 2 H+ <=> Coproporphyrin III + Fe2+ (R11329, EC 4.99.1.9). Catalysed by protoporphyrin/coproporphyrin ferrochelatase: hemH.
  3-Hydroxy-L-kynurenine => 3-Hydroxyanthranilate. 3-Hydroxy-L-kynurenine + H2O <=> 3-Hydroxyanthranilate + L-Alanine (R02668, EC 3.7.1.3). Catalysed by kynureninase: kynU (G0Q07_17835).
  D-Fructose 6-phosphate => D-Mannose 6-phosphate. D-Mannose 6-phosphate <=> D-Fructose 6-phosphate (R00772, EC 5.3.1.8). Catalysed by mannose-6-phosphate isomerase: G0Q07_14990.
  7,8-Dihydroneopterin => 6-(Hydroxymethyl)-7,8-dihydropterin. 7,8-Dihydroneopterin <=> Glycolaldehyde + 6-(Hydroxymethyl)-7,8-dihydropterin (R03504, EC 4.1.2.25). Catalysed by 7,8-dihydroneopterin aldolase/epimerase/oxygenase: folB (G0Q07_18065).
  D-Glucose 1-phosphate => UDP-glucose. UTP + D-Glucose 1-phosphate <=> Diphosphate + UDP-glucose (R00289, EC 2.7.7.9). Catalysed by UTP--glucose-1-phosphate uridylyltransferase: galU (G0Q07_10130).
  4-Phospho-D-erythronate <=> 2-Oxo-3-hydroxy-4-phosphobutanoate. 4-Phospho-D-erythronate + NAD+ <=> 2-Oxo-3-hydroxy-4-phosphobutanoate + NADH + H+ (R04210, EC 1.1.1.290). Catalysed by erythronate-4-phosphate dehydrogenase: pdxB (G0Q07_10480).
  2-Oxo-3-hydroxy-4-phosphobutanoate <=> O-Phospho-4-hydroxy-L-threonine. O-Phospho-4-hydroxy-L-threonine + 2-Oxoglutarate <=> 2-Oxo-3-hydroxy-4-phosphobutanoate + L-Glutamate (R05085, EC 2.6.1.52). Catalysed by phosphoserine aminotransferase: serC (G0Q07_05680).
  Pyridoxine phosphate => Pyridoxal phosphate. Pyridoxine phosphate + Oxygen <=> Hydrogen peroxide + Pyridoxal phosphate (R00278, EC 1.4.3.5). Catalysed by pyridoxamine 5'-phosphate oxidase: pdxH (G0Q07_08640).
  3-Methyl-2-oxobutanoic acid => 2-Dehydropantoate. 5,10-Methylenetetrahydrofolate + 3-Methyl-2-oxobutanoic acid + H2O <=> Tetrahydrofolate + 2-Dehydropantoate (R01226, EC 2.1.2.11). Catalysed by 3-methyl-2-oxobutanoate hydroxymethyltransferase: panB (G0Q07_16850).
  Thiamin monophosphate => Thiamine. Thiamin monophosphate + H2O <=> Thiamine + Orthophosphate (R02135, EC 3.1.3.1). Catalysed by alkaline phosphatase: G0Q07_11760.
  L-Glutamine => Carbamoyl phosphate. 2 ATP + L-Glutamine + HCO3- + H2O <=> 2 ADP + Orthophosphate + L-Glutamate + Carbamoyl phosphate (R00575, EC 6.3.5.5). Catalysed by carbamoyl-phosphate synthase large subunit: carB (G0Q07_18915); carbamoyl-phosphate synthase small subunit: carA (G0Q07_18920).
  Carbamoyl phosphate => N-Carbamoyl-L-aspartate. Carbamoyl phosphate + L-Aspartate <=> Orthophosphate + N-Carbamoyl-L-aspartate (R01397, EC 2.1.3.2). Catalysed by aspartate carbamoyltransferase catalytic subunit: pyrB (G0Q07_10385); aspartate carbamoyltransferase regulatory subunit: G0Q07_10380.
  Orotidine 5'-phosphate => UMP. Orotidine 5'-phosphate <=> UMP + CO2 (R00965, EC 4.1.1.23). Catalysed by orotidine-5'-phosphate decarboxylase: pyrF (G0Q07_19615).
  Dethiobiotin => Biotin. Dethiobiotin + Sulfur donor + 2 S-Adenosyl-L-methionine + 2 e- + 2 H+ <=> Biotin + 2 L-Methionine + 2 5'-Deoxyadenosine (R01078, EC 2.8.1.6). Catalysed by biotin synthase: hydE (G0Q07_17780).
  (5-Formylfuran-3-yl)methyl phosphate => [5-(Aminomethyl)furan-3-yl]methyl phosphate. (5-Formylfuran-3-yl)methyl phosphate + L-Alanine <=> [5-(Aminomethyl)furan-3-yl]methyl phosphate + Pyruvate (R11038, EC 2.6.1.108). Catalysed by (5-formylfuran-3-yl)methyl phosphate transaminase: G0Q07_10800.
  Futalosine => Dehypoxanthine futalosine. Futalosine + H2O <=> Dehypoxanthine futalosine + Hypoxanthine (R08587, EC 3.2.2.26). Catalysed by futalosine hydrolase: mqnB (G0Q07_07290).
  L-Aspartate => beta-Alanine. L-Aspartate <=> beta-Alanine + CO2 (R00489, EC 4.1.1.11). Catalysed by aspartate 1-decarboxylase: G0Q07_19790.
  (8S)-3',8-Cyclo-7,8-dihydroguanosine 5'-triphosphate => Precursor Z. (8S)-3',8-Cyclo-7,8-dihydroguanosine 5'-triphosphate + H2O <=> Precursor Z + Diphosphate (R11372, EC 4.6.1.17). Catalysed by cyclic pyranopterin monophosphate synthase: moaC (G0Q07_08805).
  5,10-Methylenetetrahydrofolate <=> 5,10-Methenyltetrahydrofolate. 5,10-Methylenetetrahydrofolate + NADP+ <=> 5,10-Methenyltetrahydrofolate + NADPH (R01220, EC 1.5.1.5). Catalysed by methylenetetrahydrofolate dehydrogenase (NADP+) / methenyltetrahydrofolate cyclohydrolase: folD (G0Q07_14625).
  5,10-Methenyltetrahydrofolate <=> 10-Formyltetrahydrofolate. 5,10-Methenyltetrahydrofolate + H2O <=> 10-Formyltetrahydrofolate + H+ (R01655, EC 3.5.4.9). Catalysed by methylenetetrahydrofolate dehydrogenase (NADP+) / methenyltetrahydrofolate cyclohydrolase: folD.
  7,8-Dihydroneopterin 3'-triphosphate => 7,8-Dihydroneopterin. 7,8-Dihydroneopterin 3'-triphosphate + 3 H2O <=> 7,8-Dihydroneopterin + 3 Orthophosphate (R04620, EC 3.1.3.1). Catalysed by alkaline phosphatase: G0Q07_11760.
  Chorismate => 4-Amino-4-deoxychorismate. Chorismate + L-Glutamine <=> 4-Amino-4-deoxychorismate + L-Glutamate (R01716, EC 2.6.1.85). Catalysed by para-aminobenzoate synthetase component I: G0Q07_13100.
  2,3-Dimethyl-5-phytylquinol <=> gamma-Tocopherol (R07502, EC 5.5.1.24). Catalysed by tocopherol cyclase: G0Q07_01490.
  2-Methyl-6-phytylquinol <=> delta-Tocopherol (R07503, EC 5.5.1.24). Catalysed by tocopherol cyclase: G0Q07_01490.
  GTP => 7,8-Dihydroneopterin 3'-triphosphate. GTP + H2O <=> 7,8-Dihydroneopterin 3'-triphosphate + Formate (R00424, EC 3.5.4.16). Catalysed by GTP cyclohydrolase IA: folE (G0Q07_07285), folE (G0Q07_08255).
  7,8-Dihydroneopterin 3'-triphosphate => 6-Pyruvoyltetrahydropterin. 7,8-Dihydroneopterin 3'-triphosphate <=> 6-Pyruvoyltetrahydropterin + Triphosphate (R04286, EC 4.2.3.12). Catalysed by 6-pyruvoyltetrahydropterin/6-carboxytetrahydropterin synthase: queD (G0Q07_20015).
  UDP-glucuronate <=> UDP-D-galacturonate (R01385, EC 5.1.3.6). Catalysed by UDP-glucuronate 4-epimerase: G0Q07_16250.
  Enzyme N6-(dihydrolipoyl)lysine <=> Enzyme N6-(lipoyl)lysine. Enzyme N6-(dihydrolipoyl)lysine + NAD+ <=> Enzyme N6-(lipoyl)lysine + NADH + H+ (R07618, EC 1.8.1.4). Catalysed by dihydrolipoyl dehydrogenase: lpdA (G0Q07_06045), lpdA (G0Q07_07830), lpdA (G0Q07_15875).
  Octanoic acid => [Lipoyl-carrier protein E2]-N6-octanoyl-L-lysine. ATP + Octanoic acid + Lipoyl-carrier protein E2 <=> [Lipoyl-carrier protein E2]-N6-octanoyl-L-lysine + AMP + Diphosphate (R12429, EC 6.3.1.20). Catalysed by lipoate---protein ligase: G0Q07_03240.

Other genes on the map:
  folK (G0Q07_00690): 2-amino-4-hydroxy-6-hydroxymethyldihydropteridine diphosphokinase [K00950; EC 2.7.6.3]
  folK (G0Q07_05065): 2-amino-4-hydroxy-6-hydroxymethyldihydropteridine diphosphokinase [K00950; EC 2.7.6.3]

Name of this pathway: Biosynthesis of cofactors - Draconibacterium halophilum
KEGG pathway drc01240
Class: Pathway map

Modules complete in this genome:
  Adenine ribonucleotide biosynthesis, IMP => ADP,ATP (M00049)
  Coenzyme A biosynthesis, pantothenate => CoA (M00120)
  Heme biosynthesis, plants and bacteria, glutamate => heme (M00121)
  Cobalamin biosynthesis, cobyrinate a,c-diamide => cobalamin (M00122)
  Lipoic acid biosynthesis, plants and bacteria, octanoyl-ACP => dihydrolipoyl-E2/H (M00881)
